BO (cumbof/muODE): acyl-[acyl-carrier protein] thioesterase pathway
Organism: an organism or community that the file does not name
6 reactions and 2 genes.

1. Dodecanoyl-[acyl-carrier-protein] hydrolase (rxn06556_c0), EC 3.1.2.21
   H2O + Dodecanoyl-ACP => H+ + ACP + ddca  (cytosol)
   Genes: CP012938_1_2614 or CP012938_1_521
   KEGG R04014; MetaNetX MNXR108591

2. fatty-acyl-ACP hydrolase (rxn08433_c0), EC 3.1.2.14
   H2O + Decanoyl-ACP => H+ + ACP + Decanoate  (cytosol)
   KEGG R08158; MetaNetX MNXR111735

3. fatty-acyl-ACP hydrolase (rxn08434_c0), EC 3.1.2.14
   H2O + Myristoyl-ACP => H+ + ACP + Myristic acid  (cytosol)
   KEGG R08159; MetaNetX MNXR111736

4. fatty-acyl-ACP hydrolase (rxn08438_c0), EC 3.1.2.14
   H2O + Octanoyl-ACP => H+ + ACP + octanoate  (cytosol)
   KEGG R08157; MetaNetX MNXR111734

5. fatty-acyl-ACP hydrolase (rxn09456_c0), EC 3.1.2.14
   H2O + Octadecanoyl-ACP => H+ + ACP + ocdca  (cytosol)

6. RXN-9548 (rxn34724_c0), EC 3.1.2.14
   H2O + Stearoyl-[acyl-carrier protein] => H+ + ACP + ocdca  (cytosol)